One subsystem of 1196172.3 (emmamglass/PATHGENN), a genome-scale metabolic model of Listeria monocytogenes serotype 4b str. 02-1289: 8 reactions and 7 genes.
The model file names no subsystems; reactions are grouped by the subsystem or pathway that their identifiers have in BiGG, VMH, KEGG or MetaCyc, so a group may be only a fragment of its pathway.
The model names genes by KEGG entries, such as lmf:LMOf2365_1089. These are probably homologs, not this organism's own genes.

1. Pyruvic Carboxylase, EC 6.4.1.1
   ATP + Pyruvate + H2CO3 => Oxaloacetate + ADP + Phosphate + H+  (cytosol)
   Genes: lmf:LMOf2365_1089

2. Citrate Synthase, EC 2.3.3.1, 2.3.3.16, 2.3.3.3
   H2O + Acetyl-CoA + Oxaloacetate => CoA + H+ + Citrate  (cytosol)
   Genes: lmf:LMOf2365_1589

3. Aconitate Hydratase, EC 4.2.1.3, 4.2.1.4
   Citrate <=> H2O + cis-Aconitate  (cytosol)
   Genes: lmf:LMOf2365_1662

4. Aconitate Hydratase, Cytoplasmic, Putative / Citrate Hydro-Lyase/Aconitase, Putative, EC 4.2.1.3
   cis-Aconitate + H2O <=> Isocitrate  (cytosol)
   Genes: lmf:LMOf2365_1662

5. Isocitrate:Nadp+ Oxidoreductase, EC 1.1.1.42
   Isocitrate + NADP <=> NADPH + H+ + Oxalosuccinate  (cytosol)
   Genes: lmf:LMOf2365_1588

6. IDH (ambiguous), EC 1.1.1.42, 4.1.1.-
   Oxalosuccinate + H+ => CO2 + 2-Oxoglutarate  (cytosol)
   Genes: lmf:LMOf2365_1588

7. Complex_II, EC 1.3.5.1
   Succinate + Q <=> QH2 + Fumarate  (cytosol)
   Genes: lmf:LMOf2365_0376 or law:LACWKB8_0528

8. Fumarate Hydratase, EC 4.2.1.2
   L-Malate <=> H2O + Fumarate  (cytosol)
   Genes: lmf:LMOf2365_2258

Subsystem: Citrate cycle (TCA cycle)